AGORA2 Escherichia coli KTE47: Phenylpropanoid biosynthesis
Organism: Escherichia coli KTE47
4 reactions and 2 genes.

1. Coniferyl aldehyde:NADP oxidoreductase (CALDHOR)
   Coniferaldehyde + H2O + NADP+ ⇌ Ferulate + 2 H+ + NADPH  (cytosol)
   Genes: WP_001682829.1 or A1S3_RS14475

2. Coniferyl aldehyde:NAD oxidoreductase (CALDOR)
   Coniferaldehyde + H2O + NAD+ ⇌ Ferulate + 2 H+ + NADH  (cytosol)
   Genes: A1S3_RS14475 or WP_001682829.1

3. sinapoyl aldehyde:NADP oxidoreductase (SALDOR)
   H2O + NADP+ + Sinapaldehyde ⇌ 2 H+ + NADPH + Sinapate  (cytosol)
   Genes: WP_001682829.1 or A1S3_RS14475

4. sinapoyl aldehyde:NAD oxidoreductase (SPLALDOR)
   H2O + NAD+ + Sinapaldehyde ⇌ 2 H+ + NADH + Sinapate  (cytosol)
   Genes: WP_001682829.1 or A1S3_RS14475

Genes: WP_001682829.1, A1S3_RS14475